One subsystem of AGORA 1.03 Pseudomonas fluorescens PfO-1, a genome-scale metabolic model of Pseudomonas fluorescens PfO-1: 7 reactions and 10 genes.

1. galactonate dehydratase, EC 4.2.1.140, 4.2.1.6
   D-Galactonate → 2-Dehydro-3-deoxy-D-galactonate + H2O  (cytosol)
   Genes: g.353.peg.1785 or g.353.peg.1785

2. 2-dehydro-3-deoxygalactonokinase, EC 2.7.1.178, 2.7.1.58
   2-Dehydro-3-deoxy-D-galactonate + ATP → 2-Dehydro-3-deoxy-D-galactonate 6-phosphate + ADP + H+  (cytosol)
   Genes: g.353.peg.1109

3. 2-dehydro-3-deoxy-6-phosphogalactonate aldolase, EC 4.1.2.21, 4.1.2.55
   2-Dehydro-3-deoxy-D-galactonate 6-phosphate ⇌ Glyceraldehyde 3-phosphate + pyruvate  (cytosol)
   Genes: g.353.peg.1289 or g.353.peg.3126

4. Galactokinase
   ATP + D-Galactose → ADP + (2R,3R,4S,5R,6R)-3,4,5-trihydroxy-6-(hydroxymethyl)oxan-2-yl phosphate + H+  (cytosol)

5. UDPglucose-Hexose-1-Phosphate Uridylyltransferase, EC 2.7.7.12
   (2R,3R,4S,5R,6R)-3,4,5-trihydroxy-6-(hydroxymethyl)oxan-2-yl phosphate + UDPglucose ⇌ D-Glucose 1-phosphate + UDP-D-galactose(2-)  (cytosol)

6. UTP-Glucose-1-Phosphate Uridylyltransferase
   D-Glucose 1-phosphate + H+ + UTP ⇌ Diphosphate + UDPglucose  (cytosol)
   Genes: g.353.peg.2506 or g.353.peg.1196

7. UDPglucose 4-Epimerase, EC 5.1.3.2
   UDPglucose ⇌ UDP-D-galactose(2-)  (cytosol)
   Genes: g.353.peg.3555 or g.353.peg.2350 or g.353.peg.4590 or g.353.peg.3411

Genes: g.353.peg.1109, g.353.peg.1289, g.353.peg.3126, g.353.peg.1785, g.353.peg.2506, g.353.peg.1196, g.353.peg.3555, g.353.peg.2350, g.353.peg.4590, g.353.peg.3411

Subsystem: Galactose metabolism